A KEGG organism pathway
Organism: Klebsiella pneumoniae subsp. pneumoniae KPNIH29 (Prokaryotes > Bacteria > Enterobacteria > Klebsiella)
The steps and any description are KEGG's general ones. This genome's genes are matched to them by orthology.
Only part of this genome's gene assignments is listed here.

Reactions:
* Links L-Aspartate 4-semialdehyde and L-2,4-Diaminobutanoate. L-Glutamate + L-Aspartate 4-semialdehyde <=> 2-Oxoglutarate + L-2,4-Diaminobutanoate (R06977, EC 2.6.1.76). Catalysed by diaminobutyrate-2-oxoglutarate transaminase: KPNIH29_13850.
* Links L-2,4-Diaminobutanoate and 1,3-Diaminopropane. L-2,4-Diaminobutanoate <=> 1,3-Diaminopropane + CO2 (R07650, EC 4.1.1.86). Catalysed by L-2,4-diaminobutyrate decarboxylase: KPNIH29_13855.

Name of this pathway: Biosynthesis of various siderophores - Klebsiella pneumoniae subsp. pneumoniae KPNIH29
KEGG pathway kpv00975
Class: Metabolism > Biosynthesis of other secondary metabolites
